Pathway: Biosynthesis of cofactors - Comamonas resistens (part 2 of 2)
KEGG pathway crj01240
Organism: Comamonas resistens (Prokaryotes > Bacteria > Betaproteobacteria > Comamonas)
Projected from a reference pathway through KEGG orthologs, so not all of it need apply to this organism.

Cobalamin biosynthesis, anaerobic, uroporphyrinogen III => sirohydrochlorin => cobyrinate a,c-diamide (module M00924, partly present)
10) Cobalt-dihydro-precorrin 6 => Cobalt-precorrin 7. Cobalt-dihydro-precorrin 6 + S-Adenosyl-L-methionine <=> Cobalt-precorrin 7 + S-Adenosyl-L-homocysteine + CO2 (R07774, EC 2.1.1.196). Catalysed by precorrin-6B C5,15-methyltransferase / cobalt-precorrin-6B C5,C15-methyltransferase: cbiT.
11) Cobalt-precorrin 7 => Cobalt-precorrin 8. Cobalt-precorrin 7 + S-Adenosyl-L-methionine <=> Cobalt-precorrin 8 + S-Adenosyl-L-homocysteine (R07775, EC 2.1.1.289). Catalysed by precorrin-6B C5,15-methyltransferase / cobalt-precorrin-6B C5,C15-methyltransferase: cbiT.
12) Cobalt-precorrin 8 <=> Cobyrinate (R05814, EC 5.4.99.60). Catalysed by precorrin-8X/cobalt-precorrin-8 methylmutase: QMY55_08175.
13) Cobyrinate => Cob(II)yrinate a,c diamide. Cobyrinate + 2 L-Glutamine + 2 ATP + 2 H2O <=> Cob(II)yrinate a,c diamide + 2 L-Glutamate + 2 ADP + 2 Orthophosphate (R05815, EC 6.3.5.11). Catalysed by cobyrinic acid a,c-diamide synthase: QMY55_09975.

Pimeloyl-ACP biosynthesis, BioC-BioH pathway, malonyl-ACP => pimeloyl-ACP (module M00572, partly present)
1) Malonyl-[acyl-carrier protein] => Malonyl-[acp] methyl ester. S-Adenosyl-L-methionine + Malonyl-[acyl-carrier protein] <=> S-Adenosyl-L-homocysteine + Malonyl-[acp] methyl ester (R09543, EC 2.1.1.197). Catalysed by malonyl-CoA O-methyltransferase: QMY55_19615.
2) Malonyl-[acp] methyl ester => 3-Ketoglutaryl-[acp] methyl ester. Malonyl-[acp] methyl ester + Malonyl-[acyl-carrier protein] <=> 3-Ketoglutaryl-[acp] methyl ester + CO2 + Acyl-carrier protein (R10115, EC 2.3.1.179, 2.3.1.41). Catalysed by 3-oxoacyl-[acyl-carrier-protein] synthase I: fabB (QMY55_20940); 3-oxoacyl-[acyl-carrier-protein] synthase II: fabF (QMY55_05355), QMY55_08885.
3) 3-Ketoglutaryl-[acp] methyl ester => 3-Hydroxyglutaryl-[acp] methyl ester. 3-Ketoglutaryl-[acp] methyl ester + NADPH + H+ <=> 3-Hydroxyglutaryl-[acp] methyl ester + NADP+ (R10116, EC 1.1.1.100). Catalysed by 3-oxoacyl-[acyl-carrier protein] reductase: QMY55_04715, fabG (QMY55_05345), QMY55_06855, QMY55_09380, QMY55_14250.
4) 3-Hydroxyglutaryl-[acp] methyl ester => Enoylglutaryl-[acp] methyl ester. 3-Hydroxyglutaryl-[acp] methyl ester <=> Enoylglutaryl-[acp] methyl ester + H2O (R10117, EC 4.2.1.59). Catalysed by 3-hydroxyacyl-[acyl-carrier-protein] dehydratase: fabZ (QMY55_15730).
5) Enoylglutaryl-[acp] methyl ester => Glutaryl-[acp] methyl ester. Enoylglutaryl-[acp] methyl ester + NADPH + H+ <=> Glutaryl-[acp] methyl ester + NADP+ (R10118, EC 1.3.1.10). Catalysed by enoyl-[acyl-carrier protein] reductase I: fabI (QMY55_09730).
6) Glutaryl-[acp] methyl ester => 3-Ketopimeloyl-[acp] methyl ester. Glutaryl-[acp] methyl ester + Malonyl-[acyl-carrier protein] <=> 3-Ketopimeloyl-[acp] methyl ester + CO2 + Acyl-carrier protein (R10119, EC 2.3.1.179, 2.3.1.41). Catalysed by 3-oxoacyl-[acyl-carrier-protein] synthase I: fabB; 3-oxoacyl-[acyl-carrier-protein] synthase II: fabF, QMY55_08885.
7) 3-Ketopimeloyl-[acp] methyl ester => 3-Hydroxypimeloyl-[acp] methyl ester. 3-Ketopimeloyl-[acp] methyl ester + NADPH + H+ <=> 3-Hydroxypimeloyl-[acp] methyl ester + NADP+ (R10120, EC 1.1.1.100). Catalysed by 3-oxoacyl-[acyl-carrier protein] reductase: QMY55_04715, fabG, QMY55_06855, QMY55_09380, QMY55_14250.
8) 3-Hydroxypimeloyl-[acp] methyl ester => Enoylpimeloyl-[acp] methyl ester. 3-Hydroxypimeloyl-[acp] methyl ester <=> Enoylpimeloyl-[acp] methyl ester + H2O (R10121, EC 4.2.1.59). Catalysed by 3-hydroxyacyl-[acyl-carrier-protein] dehydratase: fabZ.
9) Enoylpimeloyl-[acp] methyl ester => Pimeloyl-[acyl-carrier protein] methyl ester. Enoylpimeloyl-[acp] methyl ester + NADPH + H+ <=> Pimeloyl-[acyl-carrier protein] methyl ester + NADP+ (R10122, EC 1.3.1.10). Catalysed by enoyl-[acyl-carrier protein] reductase I: fabI.
10) Pimeloyl-[acyl-carrier protein] methyl ester => Pimeloyl-[acyl-carrier protein]. Reaction R09725. No gene is listed for this step.

De novo pyrimidine biosynthesis, glutamine (+ PRPP) => UMP (module M00051, partly present)
1) L-Glutamine => Carbamoyl phosphate. 2 ATP + L-Glutamine + HCO3- + H2O <=> 2 ADP + Orthophosphate + L-Glutamate + Carbamoyl phosphate (R00575, EC 6.3.5.5). Catalysed by carbamoyl-phosphate synthase large subunit: carB (QMY55_15700); carbamoyl-phosphate synthase small subunit: carA (QMY55_15705).
2) Carbamoyl phosphate => N-Carbamoyl-L-aspartate. Carbamoyl phosphate + L-Aspartate <=> Orthophosphate + N-Carbamoyl-L-aspartate (R01397, EC 2.1.3.2). Catalysed by aspartate carbamoyltransferase catalytic subunit: QMY55_19820.
3) N-Carbamoyl-L-aspartate => (S)-Dihydroorotate. (S)-Dihydroorotate + H2O <=> N-Carbamoyl-L-aspartate (R01993, EC 3.5.2.3). Catalysed by dihydroorotase: QMY55_19205, QMY55_19815, pyrC (QMY55_20525).
4) (S)-Dihydroorotate => Orotate. (S)-Dihydroorotate + Quinone <=> Orotate + Hydroquinone (R01868, EC 1.3.5.2). Catalysed by dihydroorotate dehydrogenase: QMY55_11500.
5) Orotate + 5-Phospho-alpha-D-ribose 1-diphosphate => Orotidine 5'-phosphate. Orotidine 5'-phosphate + Diphosphate <=> Orotate + 5-Phospho-alpha-D-ribose 1-diphosphate (R01870, EC 2.4.2.10). Catalysed by orotate phosphoribosyltransferase: pyrE (QMY55_01195).
6) Orotidine 5'-phosphate => UMP. Orotidine 5'-phosphate <=> UMP + CO2 (R00965, EC 4.1.1.23). Catalysed by orotidine-5'-phosphate decarboxylase: pyrF (QMY55_24360).

NAD biosynthesis, aspartate => quinolinate => NAD (module M00115, partly present)
1) L-Aspartate => Iminoaspartate. L-Aspartate + Oxygen <=> Iminoaspartate + Hydrogen peroxide (R00481, EC 1.4.3.16). Catalysed by L-aspartate oxidase: nadB (QMY55_18055). Alternatively: L-Aspartate + NAD+ <=> Iminoaspartate + NADH + H+ (R07410, EC 1.4.1.21). Catalysed by aspartate dehydrogenase: QMY55_23590. Alternatively: L-Aspartate + NADP+ <=> Iminoaspartate + NADPH + H+ (R07407, EC 1.4.1.21). Catalysed by aspartate dehydrogenase: QMY55_23590.
2) Iminoaspartate => Quinolinate. Quinolinate + 2 H2O + Orthophosphate <=> Iminoaspartate + Glycerone phosphate (R04292, EC 2.5.1.72). Catalysed by quinolinate synthase: nadA (QMY55_18050).
3) Quinolinate => Nicotinate D-ribonucleotide. Nicotinate D-ribonucleotide + Diphosphate + CO2 <=> Quinolinate + 5-Phospho-alpha-D-ribose 1-diphosphate (R03348, EC 2.4.2.19). Catalysed by nicotinate-nucleotide pyrophosphorylase (carboxylating): nadC (QMY55_19970).
4) Nicotinate D-ribonucleotide => Deamino-NAD+. Reaction R03005. No gene is listed for this step.
5) Deamino-NAD+ => NAD+. ATP + Deamino-NAD+ + L-Glutamine + H2O <=> AMP + Diphosphate + NAD+ + L-Glutamate (R00257, EC 6.3.5.1). Catalysed by NAD+ synthase (glutamine-hydrolysing): QMY55_03480, QMY55_15435.

Thiamine biosynthesis, prokaryotes, AIR (+ DXP/glycine) => TMP/TPP (module M00895, partly present)
1) Sulfur-carrier protein => Adenylyl-[sulfur-carrier protein]. Reaction R07459. No gene is listed for this step.
2) Adenylyl-[sulfur-carrier protein] => Thiocarboxy-[sulfur-carrier protein]. Reaction R07461. No gene is listed for this step.
3) New starting compound: Glycine => Iminoglycine. Glycine + Oxygen <=> Iminoglycine + Hydrogen peroxide (R07463, EC 1.4.3.19). Catalysed by glycine oxidase: QMY55_14460.
4) 1-Deoxy-D-xylulose 5-phosphate + Iminoglycine + Thiocarboxy-[sulfur-carrier protein] => 2-[(2R,5Z)-2-Carboxy-4-methylthiazol-5(2H)-ylidene]ethyl phosphate. 1-Deoxy-D-xylulose 5-phosphate + Iminoglycine + Thiocarboxy-[sulfur-carrier protein] <=> 2-[(2R,5Z)-2-Carboxy-4-methylthiazol-5(2H)-ylidene]ethyl phosphate + Sulfur-carrier protein + 2 H2O (R10247, EC 2.8.1.10). Catalysed by thiazole synthase: QMY55_14470.
5) 2-[(2R,5Z)-2-Carboxy-4-methylthiazol-5(2H)-ylidene]ethyl phosphate => 2-(2-Carboxy-4-methylthiazol-5-yl)ethyl phosphate. Reaction R09977. No gene is listed for this step.
6) New starting compound: Aminoimidazole ribotide => 4-Amino-2-methyl-5-(phosphooxymethyl)pyrimidine. Aminoimidazole ribotide + S-Adenosyl-L-methionine <=> 4-Amino-2-methyl-5-(phosphooxymethyl)pyrimidine + 5'-Deoxyadenosine + L-Methionine + Formate + CO (R03472, EC 4.1.99.17). Catalysed by phosphomethylpyrimidine synthase: thiC (QMY55_17345).
7) 4-Amino-2-methyl-5-(phosphooxymethyl)pyrimidine => 4-Amino-5-hydroxymethyl-2-methylpyrimidine diphosphate. ATP + 4-Amino-2-methyl-5-(phosphooxymethyl)pyrimidine <=> ADP + 4-Amino-5-hydroxymethyl-2-methylpyrimidine diphosphate (R04509, EC 2.7.4.7). Catalysed by hydroxymethylpyrimidine/phosphomethylpyrimidine kinase: thiD (QMY55_14455), QMY55_19875.
8) 4-Amino-5-hydroxymethyl-2-methylpyrimidine diphosphate + 2-(2-Carboxy-4-methylthiazol-5-yl)ethyl phosphate => Thiamin monophosphate. 4-Amino-5-hydroxymethyl-2-methylpyrimidine diphosphate + 2-(2-Carboxy-4-methylthiazol-5-yl)ethyl phosphate <=> Thiamin monophosphate + Diphosphate + CO2 (R10712, EC 2.5.1.3). Catalysed by thiamine-phosphate pyrophosphorylase: QMY55_14475.
9) Thiamin monophosphate => Thiamin diphosphate. ATP + Thiamin monophosphate <=> ADP + Thiamin diphosphate (R00617, EC 2.7.4.16). Catalysed by thiamine-monophosphate kinase: thiL (QMY55_22880).

Ubiquinone biosynthesis, prokaryotes, chorismate (+ polyprenyl-PP) => ubiquinol (module M00117, partly present)
1) Chorismate <=> 4-Hydroxybenzoate. Reaction R01302. No gene is listed for this step.
2) 4-Hydroxybenzoate + all-trans-Polyprenyl diphosphate => 4-Hydroxy-3-polyprenylbenzoate. all-trans-Polyprenyl diphosphate + 4-Hydroxybenzoate <=> 4-Hydroxy-3-polyprenylbenzoate + Diphosphate (R05000, EC 2.5.1.39). Catalysed by 4-hydroxybenzoate polyprenyltransferase: ubiA (QMY55_21925).
3) 4-Hydroxy-3-polyprenylbenzoate => 2-Polyprenylphenol. Reaction R04985. No gene is listed for this step.
4) 2-Polyprenylphenol => 2-Polyprenyl-6-hydroxyphenol. Reaction R08768. No gene is listed for this step.
5) 2-Polyprenyl-6-hydroxyphenol => 2-Polyprenyl-6-methoxyphenol. 2-Polyprenyl-6-hydroxyphenol + S-Adenosyl-L-methionine <=> 2-Polyprenyl-6-methoxyphenol + S-Adenosyl-L-homocysteine (R08769, EC 2.1.1.222). Catalysed by 2-polyprenyl-6-hydroxyphenyl methylase / 3-demethylubiquinone-9 3-methyltransferase: ubiG (QMY55_07575).
6) 2-Polyprenyl-6-methoxyphenol => 2-Methoxy-6-all-trans-polyprenyl-1,4-benzoquinol. Reaction R12658. No gene is listed for this step.
7) 2-Methoxy-6-all-trans-polyprenyl-1,4-benzoquinol => 5-Methoxy-2-methyl-3-(all-trans-polyprenyl)benzene-1,4-diol. S-Adenosyl-L-methionine + 2-Methoxy-6-all-trans-polyprenyl-1,4-benzoquinol <=> S-Adenosyl-L-homocysteine + 5-Methoxy-2-methyl-3-(all-trans-polyprenyl)benzene-1,4-diol (R09737, EC 2.1.1.201). Catalysed by demethylmenaquinone methyltransferase / 2-methoxy-6-polyprenyl-1,4-benzoquinol methylase: ubiE (QMY55_04130).
8) 5-Methoxy-2-methyl-3-(all-trans-polyprenyl)benzene-1,4-diol => 3-Demethylubiquinol. 5-Methoxy-2-methyl-3-(all-trans-polyprenyl)benzene-1,4-diol + Reduced acceptor + Oxygen <=> 3-Demethylubiquinol + Acceptor + H2O (R12067, EC 1.14.99.60). Catalysed by 3-demethoxyubiquinol 3-hydroxylase: coq7 (QMY55_03440).
9) 3-Demethylubiquinol => Ubiquinol. S-Adenosyl-L-methionine + 3-Demethylubiquinol <=> S-Adenosyl-L-homocysteine + Ubiquinol (R12657, EC 2.1.1.64). Catalysed by 2-polyprenyl-6-hydroxyphenyl methylase / 3-demethylubiquinone-9 3-methyltransferase: ubiG.

Pyridoxal phosphate biosynthesis, erythrose-4P => pyridoxal-P (module M00124, partly present)
1) D-Erythrose 4-phosphate <=> 4-Phospho-D-erythronate. Reaction R01825. No gene is listed for this step.
2) 4-Phospho-D-erythronate <=> 2-Oxo-3-hydroxy-4-phosphobutanoate. Reaction R04210. No gene is listed for this step.
3) 2-Oxo-3-hydroxy-4-phosphobutanoate <=> O-Phospho-4-hydroxy-L-threonine. O-Phospho-4-hydroxy-L-threonine + 2-Oxoglutarate <=> 2-Oxo-3-hydroxy-4-phosphobutanoate + L-Glutamate (R05085, EC 2.6.1.52). Catalysed by phosphoserine aminotransferase: serC (QMY55_07560).
4) O-Phospho-4-hydroxy-L-threonine => 2-Amino-3-oxo-4-phosphonooxybutyrate. O-Phospho-4-hydroxy-L-threonine + NAD+ <=> 2-Amino-3-oxo-4-phosphonooxybutyrate + NADH + H+ (R05681, EC 1.1.1.262). Catalysed by 4-hydroxythreonine-4-phosphate dehydrogenase: pdxA (QMY55_03885).
5) 2-Amino-3-oxo-4-phosphonooxybutyrate => 3-Amino-2-oxopropyl phosphate. 2-Amino-3-oxo-4-phosphonooxybutyrate <=> 3-Amino-2-oxopropyl phosphate + CO2 (R07406, EC 1.1.1.262). Catalysed by 4-hydroxythreonine-4-phosphate dehydrogenase: pdxA.
6) 3-Amino-2-oxopropyl phosphate => Pyridoxine phosphate. 3-Amino-2-oxopropyl phosphate + 1-Deoxy-D-xylulose 5-phosphate <=> Pyridoxine phosphate + Orthophosphate + 2 H2O (R05838, EC 2.6.99.2). Catalysed by pyridoxine 5-phosphate synthase: QMY55_05410.
7) Pyridoxine phosphate => Pyridoxal phosphate. Pyridoxine phosphate + Oxygen <=> Hydrogen peroxide + Pyridoxal phosphate (R00278, EC 1.4.3.5). Catalysed by pyridoxamine 5'-phosphate oxidase: pdxH (QMY55_11800).

NAD biosynthesis, tryptophan => quinolinate => NAD (module M00912, partly present)
1) L-Tryptophan => L-Formylkynurenine. L-Tryptophan + Oxygen <=> L-Formylkynurenine (R00678, EC 1.13.11.11). Catalysed by tryptophan 2,3-dioxygenase: kynA (QMY55_18000).
2) L-Formylkynurenine => L-Kynurenine. L-Formylkynurenine + H2O <=> Formate + L-Kynurenine (R01959, EC 3.5.1.9). Catalysed by arylformamidase: kynB (QMY55_17980).
3) L-Kynurenine => 3-Hydroxy-L-kynurenine. Reaction R01960. No gene is listed for this step.
4) 3-Hydroxy-L-kynurenine => 3-Hydroxyanthranilate. 3-Hydroxy-L-kynurenine + H2O <=> 3-Hydroxyanthranilate + L-Alanine (R02668, EC 3.7.1.3). Catalysed by kynureninase: kynU (QMY55_17985).
5) 3-Hydroxyanthranilate => 2-Amino-3-carboxymuconate semialdehyde. Reaction R02665. No gene is listed for this step.
6) 2-Amino-3-carboxymuconate semialdehyde => Quinolinate. Quinolinate + H2O <=> 2-Amino-3-carboxymuconate semialdehyde (R04293). Non-enzymatic.
7) Quinolinate => Nicotinate D-ribonucleotide. Reaction R03348 (nadC), as in step 3 of module M00115.
8) Nicotinate D-ribonucleotide => Deamino-NAD+. Reaction R03005. No gene is listed for this step.
9) Deamino-NAD+ => NAD+. Reaction R00257 (QMY55_03480, QMY55_15435), as in step 5 of module M00115.

C1-unit interconversion, prokaryotes (module M00140, partly present)
1) Tetrahydrofolate => 5,10-Methylenetetrahydrofolate. 5,10-Methylenetetrahydrofolate + Glycine + H2O <=> Tetrahydrofolate + L-Serine (R00945, EC 2.1.2.1). Catalysed by glycine hydroxymethyltransferase: glyA (QMY55_15850).
2) 5,10-Methylenetetrahydrofolate <=> 5,10-Methenyltetrahydrofolate. 5,10-Methylenetetrahydrofolate + NADP+ <=> 5,10-Methenyltetrahydrofolate + NADPH (R01220, EC 1.5.1.5). Catalysed by methylenetetrahydrofolate dehydrogenase (NADP+) / methenyltetrahydrofolate cyclohydrolase: folD (QMY55_11525).
3) 5,10-Methenyltetrahydrofolate <=> 10-Formyltetrahydrofolate. 5,10-Methenyltetrahydrofolate + H2O <=> 10-Formyltetrahydrofolate + H+ (R01655, EC 3.5.4.9). Catalysed by methylenetetrahydrofolate dehydrogenase (NADP+) / methenyltetrahydrofolate cyclohydrolase: folD.
4) 10-Formyltetrahydrofolate => Tetrahydrofolate. Reaction R00943. No gene is listed for this step.

Further reactions
  1,4-Dihydroxy-2-naphthoyl-CoA => 1,4-Dihydroxy-2-naphthoate. 1,4-Dihydroxy-2-naphthoyl-CoA + H2O <=> 1,4-Dihydroxy-2-naphthoate + CoA (R07262, EC 3.1.2.28). Catalysed by 1,4-dihydroxy-2-naphthoyl-CoA hydrolase: QMY55_00420.
  Demethylmenaquinol => Menaquinol. Demethylmenaquinol + S-Adenosyl-L-methionine <=> Menaquinol + S-Adenosyl-L-homocysteine (R09736, EC 2.1.1.163). Catalysed by demethylmenaquinone methyltransferase / 2-methoxy-6-polyprenyl-1,4-benzoquinol methylase: ubiE.
  Coproporphyrin III => Fe-coproporphyrin III. Fe-coproporphyrin III + 2 H+ <=> Coproporphyrin III + Fe2+ (R11329, EC 4.99.1.9). Catalysed by protoporphyrin/coproporphyrin ferrochelatase: hemH.
  D-Glucose 1-phosphate => UDP-glucose. UTP + D-Glucose 1-phosphate <=> Diphosphate + UDP-glucose (R00289, EC 2.7.7.9). Catalysed by UTP--glucose-1-phosphate uridylyltransferase: galU (QMY55_17660).
  UDP-glucose => UDP-glucuronate. UDP-glucose + H2O + 2 NAD+ <=> UDP-glucuronate + 2 NADH + 2 H+ (R00286, EC 1.1.1.22). Catalysed by UDPglucose 6-dehydrogenase: QMY55_00500.
  Thiamin monophosphate => Thiamine. Thiamin monophosphate + H2O <=> Thiamine + Orthophosphate (R02135, EC 3.1.3.1). Catalysed by alkaline phosphatase: QMY55_03615, QMY55_03620.
  3-Aminopropanal => beta-Alanine. 3-Aminopropanal + NAD+ + H2O <=> beta-Alanine + NADH + H+ (R00904, EC 1.2.1.3). Catalysed by aldehyde dehydrogenase (NAD+): QMY55_01005.
  8-Amino-7-(carboxyamino)nonanoate => Dethiobiotin. 8-Amino-7-(carboxyamino)nonanoate + ATP <=> Dethiobiotin + ADP + Orthophosphate (R12934, EC 6.3.3.3). Catalysed by dethiobiotin synthetase: bioD.
  Chorismate => 4-Amino-4-deoxychorismate. Chorismate + L-Glutamine <=> 4-Amino-4-deoxychorismate + L-Glutamate (R01716, EC 2.6.1.85). Catalysed by para-aminobenzoate synthetase / 4-amino-4-deoxychorismate lyase: pabB (QMY55_18875).
  4-Amino-4-deoxychorismate => 4-Aminobenzoate. 4-Amino-4-deoxychorismate <=> 4-Aminobenzoate + Pyruvate (R05553, EC 4.1.3.38). Catalysed by 4-amino-4-deoxychorismate lyase: QMY55_18870; para-aminobenzoate synthetase / 4-amino-4-deoxychorismate lyase: pabB.
  Phylloquinone => Phylloquinol. Phylloquinone + NADH + H+ <=> Phylloquinol + NAD+ (R03816, EC 1.6.5.2). Catalysed by NAD(P)H dehydrogenase (quinone): QMY55_13985, wrbA (QMY55_17215).
  Heme => Heme O. Heme + H2O + trans,trans-Farnesyl diphosphate <=> Heme O + Diphosphate (R07411, EC 2.5.1.141). Catalysed by heme o synthase: cyoE (QMY55_12780), cyoE (QMY55_19565).
  Heme O => Heme A. Heme O + H2O + 2 Acceptor <=> Heme A + 2 Reduced acceptor (R07412, EC 1.17.99.9). Catalysed by heme a synthase: QMY55_12775.
  GTP => 7,8-Dihydroneopterin 3'-triphosphate. GTP + H2O <=> 7,8-Dihydroneopterin 3'-triphosphate + Formate (R00424, EC 3.5.4.16). Catalysed by GTP cyclohydrolase IA: folE; GTP cyclohydrolase IB: folE2.
  7,8-Dihydroneopterin 3'-triphosphate => 6-Pyruvoyltetrahydropterin. 7,8-Dihydroneopterin 3'-triphosphate <=> 6-Pyruvoyltetrahydropterin + Triphosphate (R04286, EC 4.2.3.12). Catalysed by 6-pyruvoyltetrahydropterin/6-carboxytetrahydropterin synthase: QMY55_18830.
  4-Methyl-5-(2-phosphooxyethyl)thiazole + 4-Amino-5-hydroxymethyl-2-methylpyrimidine diphosphate => Thiamin monophosphate. 4-Amino-5-hydroxymethyl-2-methylpyrimidine diphosphate + 4-Methyl-5-(2-phosphooxyethyl)thiazole <=> Diphosphate + Thiamin monophosphate (R03223, EC 2.5.1.3). Catalysed by thiamine-phosphate pyrophosphorylase: QMY55_14475.
  Menaquinone => Menaquinol. Menaquinone + H+ + NADH <=> Menaquinol + NAD+ (R02964, EC 1.6.5.2). Catalysed by NAD(P)H dehydrogenase (quinone): QMY55_13985, wrbA.
  NAD+ => NADP+. ATP + NAD+ <=> ADP + NADP+ (R00104, EC 2.7.1.23). Catalysed by NAD+ kinase: QMY55_04320.
  Dihydrofolate <=> Folate. Dihydrofolate + NAD+ <=> Folate + NADH + H+ (R02235, EC 1.5.1.3). Catalysed by dihydrofolate reductase: QMY55_15990.
  Folate => Tetrahydrofolate. Tetrahydrofolate + 2 NAD+ <=> Folate + 2 NADH + 2 H+ (R00937, EC 1.5.1.3). Catalysed by dihydrofolate reductase: QMY55_15990.
  Tetrahydrofolate <=> THF-L-glutamate. ATP + Tetrahydrofolate + L-Glutamate <=> ADP + Orthophosphate + THF-L-glutamate (R00942, EC 6.3.2.17). Catalysed by dihydrofolate synthase / folylpolyglutamate synthase: folC.
  Folate => Tetrahydrofolate. Tetrahydrofolate + 2 NADP+ <=> Folate + 2 NADPH + 2 H+ (R00940, EC 1.5.1.3). Catalysed by dihydrofolate reductase: QMY55_15990.
  Dihydrofolate <=> Folate. Dihydrofolate + NADP+ <=> Folate + NADPH + H+ (R02236, EC 1.5.1.3). Catalysed by dihydrofolate reductase: QMY55_15990.
  UDP-glucuronate <=> UDP-D-galacturonate (R01385, EC 5.1.3.6). Catalysed by UDP-glucuronate 4-epimerase: QMY55_00505.
  Thiamine => 5-(2-Hydroxyethyl)-4-methylthiazole + 4-Amino-5-hydroxymethyl-2-methylpyrimidine. Thiamine + H2O <=> 4-Amino-5-hydroxymethyl-2-methylpyrimidine + 5-(2-Hydroxyethyl)-4-methylthiazole + H+ (R02133, EC 3.5.99.2). Catalysed by thiaminase (transcriptional activator TenA): QMY55_05445, tenA (QMY55_17710).
  4-Amino-5-hydroxymethyl-2-methylpyrimidine => 4-Amino-2-methyl-5-(phosphooxymethyl)pyrimidine. ATP + 4-Amino-5-hydroxymethyl-2-methylpyrimidine <=> ADP + 4-Amino-2-methyl-5-(phosphooxymethyl)pyrimidine (R03471, EC 2.7.1.49). Catalysed by hydroxymethylpyrimidine/phosphomethylpyrimidine kinase: thiD, QMY55_19875.
  Enzyme N6-(dihydrolipoyl)lysine <=> Enzyme N6-(lipoyl)lysine. Enzyme N6-(dihydrolipoyl)lysine + NAD+ <=> Enzyme N6-(lipoyl)lysine + NADH + H+ (R07618, EC 1.8.1.4). Catalysed by dihydrolipoyl dehydrogenase: lpdA (QMY55_11555), lpdA (QMY55_13245), QMY55_22790.
  Pyridoxal <=> Pyridoxal phosphate. ATP + Pyridoxal <=> ADP + Pyridoxal phosphate (R00174, EC 2.7.1.35). Catalysed by pyridoxine kinase: pdxY (QMY55_06335).
  L-Methionine => S-Adenosyl-L-methionine. Orthophosphate + Diphosphate + S-Adenosyl-L-methionine <=> ATP + L-Methionine + H2O (R00177, EC 2.5.1.6). Catalysed by S-adenosylmethionine synthetase: metK (QMY55_03500).
  Nicotinate => Nicotinate D-ribonucleotide. Nicotinate D-ribonucleotide + Diphosphate + ADP + Orthophosphate <=> Nicotinate + 5-Phospho-alpha-D-ribose 1-diphosphate + ATP + H2O + H+ (R01724, EC 6.3.4.21). Catalysed by nicotinate phosphoribosyltransferase: pncB (QMY55_03485), pncB (QMY55_07495), QMY55_22550.
  Cob(I)alamin => Cobamide coenzyme. ATP + Cob(I)alamin <=> Triphosphate + Cobamide coenzyme (R01492, EC 2.5.1.17). Catalysed by cob(I)alamin adenosyltransferase: QMY55_00220; cob(I)alamin adenosyltransferase: cobO.
  Pyridoxine <=> Pyridoxine phosphate. ATP + Pyridoxine <=> ADP + Pyridoxine phosphate (R01909, EC 2.7.1.35). Catalysed by pyridoxine kinase: pdxY.
  3-(4-Hydroxyphenyl)pyruvate => Homogentisate. 3-(4-Hydroxyphenyl)pyruvate + Oxygen <=> Homogentisate + CO2 (R02521, EC 1.13.11.27). Catalysed by 4-hydroxyphenylpyruvate dioxygenase: hppD (QMY55_18680), hppD (QMY55_20970).
  L-Cysteine => [Enzyme]-S-sulfanylcysteine. [Enzyme]-cysteine + L-Cysteine <=> [Enzyme]-S-sulfanylcysteine + L-Alanine (R07460, EC 2.8.1.7). Catalysed by cysteine desulfurase: QMY55_10945.
  Reduced FMN => Dimethylbenzimidazole. Reduced FMN + Oxygen <=> Dimethylbenzimidazole + D-Erythrose 4-phosphate + H2O (R09083, EC 1.13.11.79). Catalysed by 5,6-dimethylbenzimidazole synthase: bluB (QMY55_10010).
  Octanoic acid => [Lipoyl-carrier protein E2]-N6-octanoyl-L-lysine. ATP + Octanoic acid + Lipoyl-carrier protein E2 <=> [Lipoyl-carrier protein E2]-N6-octanoyl-L-lysine + AMP + Diphosphate (R12429, EC 6.3.1.20). Catalysed by lipoate---protein ligase: QMY55_11050.
  7,8-Dihydrobiopterin => Tetrahydrobiopterin. Tetrahydrobiopterin + NADP+ <=> 7,8-Dihydrobiopterin + NADPH + H+ (R11765, EC 1.5.1.3). Catalysed by dihydrofolate reductase: QMY55_15990.
  THF-polyglutamate <=> THF-polyglutamate. ATP + THF-polyglutamate(n) + L-Glutamate <=> ADP + Orthophosphate + THF-polyglutamate(n+1) (R04241, EC 6.3.2.17). Catalysed by dihydrofolate synthase / folylpolyglutamate synthase: folC.

Modules complete in this genome
  Riboflavin biosynthesis, plants and bacteria, GTP => riboflavin/FMN/FAD (M00125)
  Tetrahydrofolate biosynthesis, GTP => THF (M00126)
  Adenine ribonucleotide biosynthesis, IMP => ADP,ATP (M00049)
  Pyrimidine ribonucleotide biosynthesis, UMP => UDP/UTP,CDP/CTP (M00052)
  Glutathione biosynthesis, glutamate => glutathione (M00118)
  Pantothenate biosynthesis, valine/L-aspartate => pantothenate (M00119)
  Coenzyme A biosynthesis, pantothenate => CoA (M00120)
  Heme biosynthesis, plants and bacteria, glutamate => heme (M00121)
  Cobalamin biosynthesis, cobyrinate a,c-diamide => cobalamin (M00122)
  Biotin biosynthesis, pimeloyl-ACP/CoA => biotin (M00123)
  Lipoic acid biosynthesis, plants and bacteria, octanoyl-ACP => dihydrolipoyl-E2/H (M00881)
  Molybdenum cofactor biosynthesis, GTP => molybdenum cofactor (M00880)
  Cobalamin biosynthesis, aerobic, uroporphyrinogen III => precorrin 2 => cobyrinate a,c-diamide (M00925)
